A KEGG organism pathway
Organism: Siniperca chuatsi (mandarin fish) (Eukaryotes > Animals > Fishes > other Teleostei)
The steps and any description are KEGG's general ones. This genome's genes are matched to them by orthology.

## Reactions
epsilon-Caprolactone => 6-Hydroxyhexanoic acid. epsilon-Caprolactone + H2O <=> 6-Hydroxyhexanoic acid (R03751, EC 3.1.1.17). Catalysed by gluconolactonase: rgn (122871970).
6-Hydroxyhexanoic acid => Adipate semialdehyde. 6-Hydroxyhexanoic acid + NADP+ <=> Adipate semialdehyde + NADPH + H+ (R05231, EC 1.1.1.2). Catalysed by alcohol dehydrogenase (NADP+): akr1a1a (122876442), akr1a1b (122877785).
1-Hydroxymethylnaphthalene => 1-Naphthaldehyde. 1-Hydroxymethylnaphthalene + NAD+ <=> 1-Naphthaldehyde + NADH + H+ (R06917, EC 1.1.1.1). Catalysed by S-(hydroxymethyl)glutathione dehydrogenase / alcohol dehydrogenase: 122861390, 122861391, 122879940, 122879941.
(2-Naphthyl)methanol => 2-Naphthaldehyde. (2-Naphthyl)methanol + NAD+ <=> 2-Naphthaldehyde + NADH + H+ (R06927, EC 1.1.1.1). Catalysed by S-(hydroxymethyl)glutathione dehydrogenase / alcohol dehydrogenase: 122861390, 122861391, 122879940, 122879941.

This pathway is Degradation of aromatic compounds - Siniperca chuatsi (mandarin fish).
KEGG pathway schu01220
Class: Pathway map
